E. coli iJR904 (bioasp/meneco-pp): Glycerophospholipid metabolism
Organism: an organism or community that the file does not name
5 reactions.
The model file names no subsystems; reactions are grouped by the subsystem or pathway that their identifiers have in BiGG, VMH, KEGG or MetaCyc, so a group may be only a fragment of its pathway.

1. Glycerophosphodiester phosphodiesterase (Glycerophosphocholine) (GPDDA1), EC 3.1.4.2, 3.1.4.46
   Sn-Glycero-3-phosphocholine + H2O → Choline C5H14NO + H+ + Glycerol 3-phosphate  (cytosol)

2. Glycerophosphodiester phosphodiesterase (Glycerophosphoethanolamine) (GPDDA2), EC 3.1.4.2, 3.1.4.46
   Sn-Glycero-3-phosphoethanolamine + H2O → H+ + Glycerol 3-phosphate + Ethanolamine  (cytosol)

3. Glycerophosphodiester phosphodiesterase (Glycerophosphoserine) (GPDDA3), EC 3.1.4.46
   Glycerophosphoserine + H2O → H+ + ser-L + Glycerol 3-phosphate  (cytosol)

4. Glycerophosphodiester phosphodiesterase (Glycerophosphoglycerol) (GPDDA4), EC 3.1.4.46
   Glycerophosphoglycerol + H2O → H+ + Glycerol 3-phosphate + Glycerol  (cytosol)

5. Glycerophosphodiester phosphodiesterase (Glycerophosphoinositol) (GPDDA5), EC 3.1.4.44
   Sn-Glycero-3-phospho-1-inositol + H2O → H+ + Myo-Inositol + Glycerol 3-phosphate  (cytosol)